Betalain biosynthesis in Halorhabdus utahensis (strain DSM 12940 / JCM 11049 / AX-2)
Subsystem of Path2Models BMID000000140902, a genome-scale metabolic model of Halorhabdus utahensis (strain DSM 12940 / JCM 11049 / AX-2). It holds 1 reaction and 1 gene.
The model assigns no subsystems; reactions are grouped by the KEGG pathway of their KEGG reaction, so a group may be only a fragment of its pathway. Arrows are two-way because the pipeline did not curate directions.

1. 3,4-Dihydroxy-L-phenylalanine carboxy-lyase, EC 4.1.1.25, 4.1.1.28
   H(+) + L-dopa zwitterion ⇌ CO(2) + dopamine  (intracellular)
   Genes: mfnA [Huta_2743]